One subsystem of Path2Models BMID000000142020, a genome-scale metabolic model of Taylorella equigenitalis (strain MCE9): 33 reactions and 29 genes.
The model assigns no subsystems; reactions are grouped by the KEGG pathway of their KEGG reaction, so a group may be only a fragment of its pathway. Arrows are two-way because the pipeline did not curate directions.

reaction | equation | compartment | EC | gene rule | PMID
D-mannose 6-phosphate 1,6-phosphomutase | alpha-D-mannose 1-phosphate(2-) <=> D-mannopyranose 6-phosphate(2-) | intracellular | 5.4.2.8 | TEQUI_0943 or MetaCyc_GHXS_943_MONOMER | -
D-mannose-6-phosphate aldose-ketose-isomerase | beta-D-fructofuranose 6-phosphate(2-) <=> D-mannopyranose 6-phosphate(2-) | intracellular | 5.3.1.8 | - | -
Phosphoenolpyruvate:UDP-N-acetyl-D-glucosamine 1-carboxyvinyl-transferase | UDP-N-acetyl-alpha-D-glucosamine(2-) + phosphoenolpyruvate <=> UDP-N-acetyl-3-O-(1-carboxylatovinyl)-alpha-D-glucosamine + phosphate | intracellular | 2.5.1.7 | TEQUI_0488 or MetaCyc_GHXS_488_MONOMER | -
UDP-N-acetylmuramate:NADP+ oxidoreductase | H(+) + NADH(2-) + UDP-N-acetyl-3-O-(1-carboxylatovinyl)-alpha-D-glucosamine <=> UDP-N-acetyl-alpha-D-muramate + NAD(+) | intracellular | 1.1.1.158 | TEQUI_0219 | -
R06894 | H2O + 2 NAD(+) + UDP-N-acetyl-alpha-D-galactosamine <=> 2 H(+) + H(+) + 2 NADH(2-) + UDP-N-2-acetamido-2-deoxy-alpha-D-glucuronate | intracellular | 1.1.1.- | TEQUI_0942 | -
UDP-N-acetyl-2-amino-2-deoxy-alpha-D-glucuronate:NAD+ 3-oxidoreductase | H(+) + NADH(2-) + UDP-2-acetamido-2-deoxy-alpha-D-ribo-hex-3-uluronate <=> UDP-N-2-acetamido-2-deoxy-alpha-D-glucuronate + NAD(+) | intracellular | 1.1.1.-, 1.1.1.335 | TEQUI_1006 | -
CDP-4-dehydro-3,6-dideoxy-D-glucose:NAD+ 3-oxydoreductase | H(+) + NADH(2-) + CDP-4-dehydro-6-deoxy-D-glucose(2-) <=> CDP-4-dehydro-3,6-dideoxy-D-glucose(2-) + H2O + NAD(+) | intracellular | 1.17.1.1 | TEQUI_1228 | -
CDP-4-dehydro-3,6-dideoxy-D-glucose:NADP+ 3-oxydoreductase | H(+) + CDP-4-dehydro-6-deoxy-D-glucose(2-) + NADPH <=> CDP-4-dehydro-3,6-dideoxy-D-glucose(2-) + H2O + NADP(+) | intracellular | 1.17.1.1 | TEQUI_1228 | -
UDP-N-acetylmuramate:NADP+ oxidoreductase | H(+) + UDP-N-acetyl-3-O-(1-carboxylatovinyl)-alpha-D-glucosamine + NADPH <=> NADP(+) + UDP-N-acetyl-alpha-D-muramate | intracellular | 1.1.1.158 | TEQUI_0219 or MetaCyc_GHXS_219_MONOMER | -
UDP-glucose:NAD+ 6-oxidoreductase | H2O + UDP-D-glucose(2-) + 2 NAD(+) <=> 3 H(+) + 2 NADH(2-) + UDP-alpha-D-glucuronate(3-) | intracellular | 1.1.1.22 | MetaCyc_GHXS_942_MONOMER | -
chitobiose N-acetylglucosaminohydrolase | N,N'-diacetylchitobiose + H2O <=> 2 N-acetyl-D-glucosamine | intracellular | 3.2.1.52 | TEQUI_1497 or MetaCyc_GHXS_1497_MONOMER | -
acetyl-CoA:UDP-2-acetamido-3-amino-2,3-dideoxy-alpha-D-glucuronate 3-N-acetyltransferase | H(+) + CoA + UDP-2,3-diacetamido-2,3-dideoxy-alpha-D-glucuronate <=> acetyl-CoA(4-) + UDP-2-acetamido-3-amino-2,3-dideoxy-alpha-D-glucuronate | intracellular | 2.3.1.201, 2.3.1.- | TEQUI_1007 | -
UDP-2-acetamido-3-amino-2,3-dideoxy-alpha-D-glucuronate:2-oxoglutarate aminotransferase | 2-oxoglutarate + UDP-2-acetamido-3-amino-2,3-dideoxy-alpha-D-glucuronate <=> UDP-2-acetamido-2-deoxy-alpha-D-ribo-hex-3-uluronate + L-glutamate | intracellular | 2.6.1.-, 2.6.1.98 | TEQUI_1009 | -
L-glutamine:D-fructose-6-phosphate isomerase (deaminating) | L-glutamine zwitterion + beta-D-fructofuranose 6-phosphate(2-) <=> 2-ammonio-2-deoxy-D-glucopyranose 6-phosphate(1-) + L-glutamate | intracellular | 2.6.1.16 | TEQUI_0501 or MetaCyc_GHXS_501_MONOMER | -
D-Glucosamine 1-phosphate 1,6-phosphomutase | alpha-D-glucosamine 1-phosphate(1-) <=> 2-ammonio-2-deoxy-D-glucopyranose 6-phosphate(1-) | intracellular | 5.4.2.10, 5.4.2.2 | TEQUI_0231 or MetaCyc_GHXS_231_MONOMER | -
D-glucosamine-6-phosphate aminohydrolase (ketol isomerizing) | H2O + 2-ammonio-2-deoxy-D-glucopyranose 6-phosphate(1-) <=> NH4(+) + beta-D-fructofuranose 6-phosphate(2-) | intracellular | 3.5.99.6 | TEQUI_0501 | -
alpha-D-Glucose 6-phosphate ketol-isomerase | beta-D-fructofuranose 6-phosphate(2-) <=> alpha-D-glucose 6-phosphate(2-) | intracellular | 5.3.1.9 | TEQUI_0262 or MetaCyc_GHXS_262_MONOMER | -
alpha-D-Glucose 1-phosphate 1,6-phosphomutase | alpha-D-glucose 6-phosphate(2-) <=> alpha-D-glucose 1-phosphate(2-) | intracellular | 5.4.2.10, 5.4.2.2, 5.4.2.5, 5.4.2.6, 5.4.2.8 | TEQUI_0943 | -
UTP:alpha-D-glucose-1-phosphate uridylyltransferase | H(+) + diphosphate(3-) + UDP-D-glucose(2-) <=> H(+) + UTP (3-) + alpha-D-glucose 1-phosphate(2-) | intracellular | 2.7.7.9 | TEQUI_0261 or MetaCyc_GHXS_261_MONOMER | -
UDP-glucose:alpha-D-galactose-1-phosphate uridylyltransferase | alpha-D-galactose 1-phosphate(2-) + UDP-D-glucose(2-) <=> alpha-D-glucose 1-phosphate(2-) + UDP-alpha-D-galactose | intracellular | 2.7.7.12 | - | -
UDP-glucose 4-epimerase | UDP-D-glucose(2-) <=> UDP-alpha-D-galactose | intracellular | 5.1.3.2 | MetaCyc_GHXS_691_MONOMER | -
UTP:N-acetyl-alpha-D-glucosamine-1-phosphate uridylyltransferase | H(+) + diphosphate(3-) + UDP-N-acetyl-alpha-D-glucosamine(2-) <=> H(+) + UTP (3-) + N-acetyl-alpha-D-glucosamine 1-phosphate(2-) | intracellular | 2.7.7.23 | TEQUI_0693 or MetaCyc_GHXS_693_MONOMER | -
Acetyl-CoA:D-glucosamine-1-phosphate N-acetyltransferase | H(+) + CoA + N-acetyl-alpha-D-glucosamine 1-phosphate(2-) <=> acetyl-CoA(4-) + alpha-D-glucosamine 1-phosphate(1-) | intracellular | 2.3.1.157 | TEQUI_0693 or MetaCyc_GHXS_693_MONOMER | -
acetyl-CoA:UDP-4-amino-4,6-dideoxy-N-acetyl-beta-L-altrosamine 4-N-acetyltransferase | H(+) + CoA + UDP-2,4-diacetamido-2,4,6-trideoxy-beta-L-altrose <=> acetyl-CoA(4-) + UDP-4-amino-4,6-dideoxy-N-acetyl-beta-L-altrosamine | intracellular | 2.3.1.202 | - | -
UDP-4-amino-4,6-dideoxy-N-acetyl-beta-L-altrosamine:2-oxoglutarate aminotransferase | 2-oxoglutarate + UDP-4-amino-4,6-dideoxy-N-acetyl-beta-L-altrosamine <=> UDP-2-acetamido-2,6-dideoxy-beta-L-arabino-hex-4-ulose + L-glutamate | intracellular | 2.6.1.92 | MetaCyc_GHXS_1018_MONOMER | -
UDP-N-acetylglucosamine hydro-lyase (inverting; UDP-2-acetamido-2,6-dideoxy-beta-L-arabino-hexos-4-ulose-forming) | UDP-N-acetyl-alpha-D-glucosamine(2-) <=> UDP-2-acetamido-2,6-dideoxy-beta-L-arabino-hex-4-ulose + H2O | intracellular | 4.2.1.115 | MetaCyc_GHXS_1023_MONOMER | -
2,3-diacetamido-2,3-dideoxy-alpha-D-glucuronate 2-epimerase | UDP-2,3-diacetamido-2,3-dideoxy-alpha-D-glucuronate <=> UDP-2,3-diacetamido-2,3-dideoxy-alpha-D-mannuronate | intracellular | 5.1.3.23 | TEQUI_1017 | -
N-acetylmuramate 6-phosphate hydro-lyase (N-acetyl-D-glucosamine 6-phosphate forming) | (R)-lactate + N-acetyl-D-glucosamine 6-phosphate <=> N-acetyl-beta-muramate 6-phosphate + H2O | intracellular | 4.2.1.126 | - | -
GTP:alpha-D-mannose-1-phosphate guanylyltransferase | H(+) + GTP + alpha-D-mannose 1-phosphate(2-) <=> diphosphate(3-) + GDP-alpha-D-mannose | intracellular | 2.7.7.13 | - | -
CTP:pseudaminate cytidylyltransferase | H(+) + diphosphate(3-) + CMP-pseudaminate <=> pseudaminate + CTP(3-) | intracellular | 2.7.7.81, 2.7.7.- | - | -
phosphoenolpyruvate:2,4-bis(acetylamino)-2,4,6-trideoxy-beta-L-altropyranose transferase (phosphate-hydrolysing, 2,7-acetylamino-transfering, 2-carboxy-2-oxoethyl-forming) | H2O + 2,4-diacetamido-2,4,6-trideoxy-beta-L-altrose + phosphoenolpyruvate <=> pseudaminate + phosphate | intracellular | 2.5.1.97 | - | -
UDP-N-acetyl-D-glucosamine 2-epimerase | UDP-N-acetyl-alpha-D-glucosamine(2-) <=> UDP-N-acetyl-alpha-D-mannosamine | intracellular | 5.1.3.14 | MetaCyc_GHXS_1017_MONOMER | -
UDP-2,4-bis(acetamido)-2,4,6-trideoxy-beta-L-altropyranose hydrolase | H2O + UDP-2,4-diacetamido-2,4,6-trideoxy-beta-L-altrose <=> H(+) + UDP + 2,4-diacetamido-2,4,6-trideoxy-beta-L-altrose | intracellular | 3.6.1.57 | - | -

Subsystem: Amino sugar and nucleotide sugar metabolism